Cardiolipin Biosynthesis CL(12:0/20:1(11Z)/20:1(11Z)/20:1(11Z)) (SMP0007187, PW008045)

Organism: Saccharomyces cerevisiae
Category: Metabolite Pathway / Metabolic

Description:
The biosynthesis of cardiolipin (CL) begins in the endoplasmic reticulum. Glycerone phosphate interacts with an NADPH resulting in the release of NADP and glycerol 3-phosphate. Glycerol 3-phosphate reacts with glycerol-3-phosphate O-acyltransferase resulting in the release of 1-acyl-sn-glycerol 3-phosphate (lysophosphatidic acid or LysoPA). The resulting compound reacts with an acyl-CoA via lysophosphatidate acyltransferase, resulting in the release of a phosphatidic acid (PA or 1,2-diacyl-sn-glycerol 3-phosphate). Phosphatidic acid is transported to the mitochondrial outer membrane. Once in, it gets transported into the mitochondrial inner membrane. The phosphatidic acid reacts with cytidine triphosphate through a phosphatidate cytidyltransferase resulting in the release of a CDP-diacylglycerol (CDP-DG). The resulting compound reacts with a glycerol 3-phosphate through a CDP-diacylglycerol-glycerol-3-phosphate 3-phosphatidyltransferase resulting in the release of cytidine monophosphate and phosphatidylglycerophosphate (PGP). PGP reacts with phosphatidylglycerophosphatase GEP4 resulting in the release of phosphatidylglycerol (PG). PG reacts with a CDP-DG through a cardiolipin synthase resulting in the release of CL and cytidine monophosphate. Cardiolipin remodelling begins with the removal of an acyl chain to form 1-monolysocardiolipin (1-MLCL) via the lipase Cld1p. This is followed by the enzyme Taz1p transferring an acyl chain from a phospholipid (e.g. phosphatidylcholine) to reform cardiolipin.

Proteins:
Glycerol-3-phosphate O-acyltransferase 2 (GPT2, P36148); Glycerol-3-phosphate O-acyltransferase 1 (SCT1, P32784); acyl-CoA:lyso-phospholipid acyltransferase (ALE1, Q08548); Probable 1-acyl-sn-glycerol-3-phosphate acyltransferase (SLC1, P33333); Lipase 4 (TGL4, P36165); Lysophosphatidic acid:oleoyl-CoA acyltransferase 1 (LOA1, Q06508); Lipase 5 (TGL5, Q12043); CDP-diacylglycerol--glycerol-3-phosphate 3-phosphatidyltransferase (PGS1, P25578); Phosphatidate cytidylyltransferase, mitochondrial (TAM41, P53230); Phosphatidylglycerophosphatase GEP4, mitochondrial (GEP4, P38812); Protein UPS1, mitochondrial (UPS1, Q05776); Mitochondrial distribution and morphology protein 34 (MDM34, P53083); Phosphatidate cytidylyltransferase (CDS1, P38221); Mitochondrial distribution and morphology protein 35 (MDM35, O60200); Maintenance of mitochondrial morphology protein 1 (MMM1, P41800); Mitochondrial distribution and morphology protein 10 (MDM10, P18409); Mitochondrial distribution and morphology protein 12 (MDM12, Q92328); Cardiolipin synthase (CMP-forming) (CRD1, Q07560); lipase Cldp1 (CENPK1137D_3078, N1P9W4); transacylase Taz1p (CENPK1137D_1833, N1NWI7)

Metabolites:
(2E)-Hexadecenoyl-CoA; 1-MLCL(0:0/16:0/16:0/16:0); 1-palmitoylglycerol 3-phosphate; 2-MLCL(16:0/16:0/16:0/0:0); CDP-DG(12:0/20:1(11Z)); CDP-DG(20:1(11Z)/20:1(11Z)); CL(12:0/20:1(11Z)/20:1(11Z)/20:1(11Z)); Coenzyme A; Cytidine monophosphate; Cytidine triphosphate; Glycerol 3-phosphate; Glycerone phosphate; Hydrogen Ion; NADP; NADPH; PA(12:0/20:1(11Z)); PG(12:0/20:1(11Z)); PGP(12:0/20:1(11Z)); Palmityl-CoA; Phosphate; Pyrophosphate; Water

Reactions and transport:
1. Hydrogen Ion + Glycerone phosphate + NADPH => NADP + Glycerol 3-phosphate
2. (2E)-Hexadecenoyl-CoA + Glycerol 3-phosphate => Coenzyme A + 1-palmitoylglycerol 3-phosphate; catalysed by Glycerol-3-phosphate O-acyltransferase (GPT2, SCT1)
3. Palmityl-CoA + 1-palmitoylglycerol 3-phosphate => Coenzyme A + PA(12:0/20:1(11Z)); catalysed by oleoyl-CoA: lysophosphatidate acyltransferase (LOA1, ALE1, TGL4, SLC1, TGL5)
4. Transport: PA(12:0/20:1(11Z)) [Mitochondrial Outer Membrane] => PA(12:0/20:1(11Z)) [Inner Membrane]; transporter: Ups1/Mdm35p heterodimer (UPS1, MDM35)
5. Transport: PA(12:0/20:1(11Z)) [Endoplasmic Reticulum] => PA(12:0/20:1(11Z)) [Mitochondrial Outer Membrane]; transporter: ERMES COMPLEX (MMM1, MDM12, MDM10, MDM34)
6. Cytidine triphosphate + Hydrogen Ion + PA(12:0/20:1(11Z)) => CDP-DG(12:0/20:1(11Z)) + Pyrophosphate; catalysed by Phosphatidate cytidylyltransferase (CDS1, TAM41); EC 2.7.7.41
7. CDP-DG(12:0/20:1(11Z)) + Glycerol 3-phosphate => Cytidine monophosphate + Hydrogen Ion + PGP(12:0/20:1(11Z)); catalysed by CDP-diacylglycerol--glycerol-3-phosphate 3-phosphatidyltransferase (PGS1); EC 2.7.8.5
8. Water + PGP(12:0/20:1(11Z)) => Phosphate + PG(12:0/20:1(11Z)); catalysed by Phosphatidylglycerophosphatase GEP4, mitochondrial (GEP4); EC 3.1.3.27
9. CDP-DG(20:1(11Z)/20:1(11Z)) + PG(12:0/20:1(11Z)) => Cytidine monophosphate + Hydrogen Ion + CL(12:0/20:1(11Z)/20:1(11Z)/20:1(11Z)); catalysed by Cardiolipin synthase (CMP-forming) (CRD1); EC 2.7.8.41
10. CL(12:0/20:1(11Z)/20:1(11Z)/20:1(11Z)) => CL(12:0/20:1(11Z)/20:1(11Z)/20:1(11Z)) (the change is not specified)
11. CL(12:0/20:1(11Z)/20:1(11Z)/20:1(11Z)) => 1-MLCL(0:0/16:0/16:0/16:0); catalysed by lipase Cldp1 (CENPK1137D_3078)
12. 1-MLCL(0:0/16:0/16:0/16:0) => 2-MLCL(16:0/16:0/16:0/0:0)
13. 2-MLCL(16:0/16:0/16:0/0:0) => 2-MLCL(16:0/16:0/16:0/0:0) (the change is not specified)
14. 2-MLCL(16:0/16:0/16:0/0:0) => CL(12:0/20:1(11Z)/20:1(11Z)/20:1(11Z)); catalysed by transacylase Taz1p (CENPK1137D_1833)

References:
PMID 8196651, PMID 7961476, PMID 15210723, PMID 7476212, PMID 8789261, PMID 9169874, PMID 11544256, PMID 8196765, PMID 24374639, PMID 7608137, PMID 1332308, PMID 8972579, PMID 8203164